# Peptidoglycan biosynthesis - Paenibacillus sp. Y412MC10
KEGG pathway gym00550
Organism: Paenibacillus sp. Y412MC10 (Prokaryotes > Bacteria > Bacilli > Paenibacillus)
Derived from the reference map by orthology, which does not show that the pathway is active here.
Class: Metabolism > Glycan biosynthesis and metabolism

Reactions
UDP-N-acetyl-alpha-D-glucosamine => UDP-N-acetyl-3-(1-carboxyvinyl)-D-glucosamine. Phosphoenolpyruvate + UDP-N-acetyl-alpha-D-glucosamine <=> UDP-N-acetyl-3-(1-carboxyvinyl)-D-glucosamine + Orthophosphate (R00660, EC 2.5.1.7). Catalysed by UDP-N-acetylglucosamine 1-carboxyvinyltransferase: GYMC10_0128, GYMC10_1819, GYMC10_5903.
UDP-N-acetyl-3-(1-carboxyvinyl)-D-glucosamine => UDP-N-acetylmuramate. UDP-N-acetylmuramate + NAD+ <=> UDP-N-acetyl-3-(1-carboxyvinyl)-D-glucosamine + NADH + H+ (R03191, EC 1.3.1.98). Catalysed by UDP-N-acetylmuramate dehydrogenase: GYMC10_1818, GYMC10_3980.
UDP-N-acetylmuramate => UDP-N-acetylmuramoyl-L-alanine. ATP + UDP-N-acetylmuramate + L-Alanine <=> ADP + Orthophosphate + UDP-N-acetylmuramoyl-L-alanine (R03193, EC 6.3.2.8). Catalysed by UDP-N-acetylmuramate--alanine ligase: GYMC10_1527.
UDP-N-acetylmuramoyl-L-alanine => UDP-N-acetylmuramoyl-L-alanyl-D-glutamate. ATP + UDP-N-acetylmuramoyl-L-alanine + D-Glutamate <=> ADP + Orthophosphate + UDP-N-acetylmuramoyl-L-alanyl-D-glutamate (R02783, EC 6.3.2.9). Catalysed by UDP-N-acetylmuramoylalanine--D-glutamate ligase: GYMC10_1815.
UDP-N-acetylmuramoyl-L-alanyl-gamma-D-glutamyl-L-lysine + D-Alanyl-D-alanine => UDPMurNAc(oyl-L-Ala-D-gamma-Glu-L-Lys-D-Ala-D-Ala). ATP + UDP-N-acetylmuramoyl-L-alanyl-gamma-D-glutamyl-L-lysine + D-Alanyl-D-alanine <=> ADP + Orthophosphate + UDPMurNAc(oyl-L-Ala-D-gamma-Glu-L-Lys-D-Ala-D-Ala) (R04573, EC 6.3.2.10). Catalysed by UDP-N-acetylmuramoyl-tripeptide--D-alanyl-D-alanine ligase: GYMC10_1813.
UDPMurNAc(oyl-L-Ala-D-gamma-Glu-L-Lys-D-Ala-D-Ala) + di-trans,poly-cis-Undecaprenyl phosphate => MurAc(oyl-L-Ala-D-gamma-Glu-L-Lys-D-Ala-D-Ala)-diphospho-undecaprenol. UDPMurNAc(oyl-L-Ala-D-gamma-Glu-L-Lys-D-Ala-D-Ala) + di-trans,poly-cis-Undecaprenyl phosphate <=> UMP + MurAc(oyl-L-Ala-D-gamma-Glu-L-Lys-D-Ala-D-Ala)-diphospho-undecaprenol (R05629, EC 2.7.8.13). Catalysed by phospho-N-acetylmuramoyl-pentapeptide-transferase: GYMC10_1814, GYMC10_2515.
MurAc(oyl-L-Ala-D-gamma-Glu-L-Lys-D-Ala-D-Ala)-diphospho-undecaprenol => Undecaprenyl-diphospho-N-acetylmuramoyl-(N-acetylglucosamine)-L-alanyl-gamma-D-glutamyl-L-lysyl-D-alanyl-D-alanine. MurAc(oyl-L-Ala-D-gamma-Glu-L-Lys-D-Ala-D-Ala)-diphospho-undecaprenol + UDP-N-acetyl-alpha-D-glucosamine <=> Undecaprenyl-diphospho-N-acetylmuramoyl-(N-acetylglucosamine)-L-alanyl-gamma-D-glutamyl-L-lysyl-D-alanyl-D-alanine + UDP (R05662, EC 2.4.1.227). Catalysed by UDP-N-acetylglucosamine--N-acetylmuramyl-(pentapeptide) pyrophosphoryl-undecaprenol N-acetylglucosamine transferase: GYMC10_1817.
UDP-N-acetylmuramoyl-L-alanyl-D-glutamate => UDP-N-acetylmuramoyl-L-alanyl-gamma-D-glutamyl-meso-2,6-diaminopimelate. ATP + UDP-N-acetylmuramoyl-L-alanyl-D-glutamate + meso-2,6-Diaminoheptanedioate <=> ADP + Orthophosphate + UDP-N-acetylmuramoyl-L-alanyl-gamma-D-glutamyl-meso-2,6-diaminopimelate (R02788, EC 6.3.2.13). Catalysed by UDP-N-acetylmuramoyl-L-alanyl-D-glutamate--2,6-diaminopimelate ligase: GYMC10_1812, GYMC10_3943.
UDP-N-acetylmuramoyl-L-alanyl-gamma-D-glutamyl-meso-2,6-diaminopimelate + D-Alanyl-D-alanine => UDP-N-acetylmuramoyl-L-alanyl-D-glutamyl-6-carboxy-L-lysyl-D-alanyl-D-alanine. ATP + UDP-N-acetylmuramoyl-L-alanyl-gamma-D-glutamyl-meso-2,6-diaminopimelate + D-Alanyl-D-alanine <=> ADP + Orthophosphate + UDP-N-acetylmuramoyl-L-alanyl-D-glutamyl-6-carboxy-L-lysyl-D-alanyl-D-alanine (R04617, EC 6.3.2.10). Catalysed by UDP-N-acetylmuramoyl-tripeptide--D-alanyl-D-alanine ligase: GYMC10_1813.
UDP-N-acetylmuramoyl-L-alanyl-D-glutamyl-6-carboxy-L-lysyl-D-alanyl-D-alanine + di-trans,poly-cis-Undecaprenyl phosphate => Undecaprenyl-diphospho-N-acetylmuramoyl-L-alanyl-D-glutamyl-meso-2,6-diaminopimeloyl-D-alanyl-D-alanine. UDP-N-acetylmuramoyl-L-alanyl-D-glutamyl-6-carboxy-L-lysyl-D-alanyl-D-alanine + di-trans,poly-cis-Undecaprenyl phosphate <=> UMP + Undecaprenyl-diphospho-N-acetylmuramoyl-L-alanyl-D-glutamyl-meso-2,6-diaminopimeloyl-D-alanyl-D-alanine (R05630, EC 2.7.8.13). Catalysed by phospho-N-acetylmuramoyl-pentapeptide-transferase: GYMC10_1814, GYMC10_2515.
Undecaprenyl-diphospho-N-acetylmuramoyl-L-alanyl-D-glutamyl-meso-2,6-diaminopimeloyl-D-alanyl-D-alanine => Undecaprenyl-diphospho-N-acetylmuramoyl-(N-acetylglucosamine)-L-alanyl-D-glutamyl-meso-2,6-diaminopimeloyl-D-alanyl-D-alanine. Undecaprenyl-diphospho-N-acetylmuramoyl-L-alanyl-D-glutamyl-meso-2,6-diaminopimeloyl-D-alanyl-D-alanine + UDP-N-acetyl-alpha-D-glucosamine <=> Undecaprenyl-diphospho-N-acetylmuramoyl-(N-acetylglucosamine)-L-alanyl-D-glutamyl-meso-2,6-diaminopimeloyl-D-alanyl-D-alanine + UDP (R05032, EC 2.4.1.227). Catalysed by UDP-N-acetylglucosamine--N-acetylmuramyl-(pentapeptide) pyrophosphoryl-undecaprenol N-acetylglucosamine transferase: GYMC10_1817.
UDP-N-acetyl-3-(1-carboxyvinyl)-D-glucosamine => UDP-N-acetylmuramate. UDP-N-acetylmuramate + NADP+ <=> UDP-N-acetyl-3-(1-carboxyvinyl)-D-glucosamine + NADPH + H+ (R03192, EC 1.3.1.98). Catalysed by UDP-N-acetylmuramate dehydrogenase: GYMC10_1818, GYMC10_3980.
D-Alanine <=> D-Alanyl-D-alanine. ATP + 2 D-Alanine <=> ADP + Orthophosphate + D-Alanyl-D-alanine (R01150, EC 6.3.2.4). Catalysed by D-alanine-D-alanine ligase: GYMC10_0868, GYMC10_4662.
di-trans,poly-cis-Undecaprenol => di-trans,poly-cis-Undecaprenyl phosphate. ATP + di-trans,poly-cis-Undecaprenol <=> ADP + di-trans,poly-cis-Undecaprenyl phosphate (R05626, EC 2.7.1.66). Catalysed by undecaprenol kinase: GYMC10_1765.
trans,trans-Farnesyl diphosphate => di-trans,poly-cis-Undecaprenyl diphosphate. trans,trans-Farnesyl diphosphate + 8 Isopentenyl diphosphate <=> di-trans,poly-cis-Undecaprenyl diphosphate + 8 Diphosphate (R06447, EC 2.5.1.31). Catalysed by undecaprenyl diphosphate synthase: GYMC10_4153.
di-trans,poly-cis-Undecaprenyl diphosphate => di-trans,poly-cis-Undecaprenyl phosphate. di-trans,poly-cis-Undecaprenyl diphosphate + H2O <=> di-trans,poly-cis-Undecaprenyl phosphate + Orthophosphate (R05627, EC 3.6.1.27). Catalysed by undecaprenyl-diphosphatase: GYMC10_0801, GYMC10_3118, GYMC10_4965, GYMC10_5283.

Other genes on the map
GYMC10_2354: penicillin-binding protein, 1A family [K12555; EC 2.4.99.28, 3.4.16.4]
GYMC10_0100: penicillin-binding protein, 1A family [K21464; EC 2.4.99.28, 3.4.16.4]
GYMC10_1816: stage V sporulation protein E [K03588; EC 2.4.99.28]
GYMC10_1929: cell division protein FtsW [K03588; EC 2.4.99.28]
GYMC10_5924: cell cycle protein [K05837; EC 2.4.99.28]
GYMC10_5925: cell cycle protein [K05837; EC 2.4.99.28]
GYMC10_1810: Peptidoglycan glycosyltransferase [K08724]
GYMC10_1811: stage V sporulation protein D [K08384]
GYMC10_4339: Peptidoglycan glycosyltransferase [K21465]
GYMC10_0075: Serine-type D-Ala-D-Ala carboxypeptidase [K07258; EC 3.4.16.4]
GYMC10_2140: Serine-type D-Ala-D-Ala carboxypeptidase [K07258; EC 3.4.16.4]
GYMC10_2158: peptidase S11 D-alanyl-D-alanine carboxypeptidase 1 [K07258; EC 3.4.16.4]
GYMC10_5984: peptidase S11 D-alanyl-D-alanine carboxypeptidase 1 [K07258; EC 3.4.16.4]
GYMC10_6312: peptidase S11 D-alanyl-D-alanine carboxypeptidase 1 [K07258; EC 3.4.16.4]
GYMC10_0720: peptidase M15B and M15C DD-carboxypeptidase VanY/endolysin [K07260; EC 3.4.17.14]
GYMC10_2502: Serine-type D-Ala-D-Ala carboxypeptidase [K07260; EC 3.4.17.14]
GYMC10_2687: peptidase M15B and M15C DD-carboxypeptidase VanY/endolysin [K07260; EC 3.4.17.14]
GYMC10_1920: glycosyl transferase family 51 [K03693]
